trehalose biosynthesis III in an organism or community that the file does not name
Subsystem of GCA_001729785.1 (dienerlab/2026_strain_course), a genome-scale metabolic model of an organism or community that the file does not name. It holds 6 reactions and 1 gene.

- H2O + Trehalose 6-phosphate -> Phosphate + TRHL in the cytosol. Trehalose-6-phosphate phosphohydrolase (EC 3.1.3.12), encoded by CP017183_1_2656. KEGG R02778, R06228; MetaNetX MNXR104926.
- H2O + 6-O-mycolyl-trehalose-6-phosphate-c0 -> Phosphate + alpha,alpha'-Trehalose 6-mycolate in the cytosol. 6-O-mycolyl-trehalose-6-phosphatase (EC 3.1.3.12), encoded by CP017183_1_2656.
- H2O + 6-O-cis-methoxy-mycolyl-trehalose 6-phosphate -> Phosphate + trehalose-cis-methoxy-mono-mycolate in the cytosol. 6-O-cis-methoxy-mycolyl-trehalose-6-phosphatase (EC 3.1.3.12), encoded by CP017183_1_2656.
- H2O + 6-O-trans-methoxy-mycolyl-trehalose 6-phosphate -> Phosphate + trehalose-trans-methoxy-mono-mycolate in the cytosol. 6-O-trans-methoxy-mycolyl-trehalose-6-phosphatase (EC 3.1.3.12), encoded by CP017183_1_2656.
- H2O + 6-O-cis-keto-mycolyl-trehalose 6-phosphate -> Phosphate + trehalose-cis-keto-mono-mycolate in the cytosol. 6-O-cis-keto-mycolyl-trehalose-6-phosphatase (EC 3.1.3.12), encoded by CP017183_1_2656.
- H2O + 6-O-trans-keto-mycolyl-trehalose 6-phosphate -> Phosphate + trehalose-trans-keto-mono-mycolate in the cytosol. 6-O-trans-keto-mycolyl-trehalose-6-phosphatase (EC 3.1.3.12), encoded by CP017183_1_2656.